A KEGG organism pathway
Organism: Stenotrophomonas sp. P2112 (Prokaryotes > Bacteria > other Gammaproteobacteria > Stenotrophomonas)
Projected from a reference pathway through KEGG orthologs, so not all of it need apply to this organism.
Only part of this genome's gene assignments is listed here.

Reactions
  3-(Methylthio)propanoyl-CoA => 3-(Methylthio)acryloyl-CoA. 3-(Methylthio)propanoyl-CoA + Acceptor <=> 3-(Methylthio)acryloyl-CoA + Reduced acceptor (R11130, EC 1.3.99.41). Catalysed by 3-(methylsulfanyl)propanoyl-CoA dehydrogenase: ACEPA4_13735.
  3'-Phosphoadenylyl sulfate => Adenylyl sulfate. 3'-Phosphoadenylyl sulfate + H2O <=> Adenylyl sulfate + Orthophosphate (R00508, EC 3.1.3.7). Catalysed by 3'(2'), 5'-bisphosphate nucleotidase: cysQ (ACEPA4_15245).
  Alkanesulfonate => Sulfite. Alkanesulfonate + Reduced FMN + Oxygen <=> Aldehyde + FMN + Sulfite + H2O (R07210, EC 1.14.14.5). Catalysed by FMN reductase: msuE (ACEPA4_08745), msuE (ACEPA4_10585).
  Methanesulfonic acid => Sulfite. Methanesulfonic acid + Reduced FMN + Oxygen <=> FMN + Sulfite + H2O + Formaldehyde (R10206, EC 1.14.14.34, 1.14.14.5). Catalysed by FMN reductase: msuE.

Other genes on the map
  ACEPA4_10535: ABC transporter substrate-binding protein [K15553]

Name of this pathway: Sulfur metabolism - Stenotrophomonas sp. P2112
KEGG pathway stez00920
Class: Metabolism > Energy metabolism
